AGORA2 Escherichia coli 180600: Peptide metabolism
Organism: Escherichia coli 180600
18 reactions and 10 genes.

1. Hydrolysis of L-alanyl-L-aspartate (ALAASP1c), EC 3.4.11.23
   L-alanyl-L-aspartate + H2O <=> L-alanine + L-aspartate  (cytosol)
   Genes: (WP_001018194.1 or EC180600_RS02705) or EC180600_RS24790 or EC180600_RS14300 or EC180600_RS06615 or EC180600_RS03075 or EC180600_RS06080 or (WP_000133574.1 or EC180600_RS15110) or (EC180600_RS25410 or EC180600_RS06080)

2. Hydrolysis of L-alanyl-L-glutamine (ALAGLN1c), EC 3.4.11.23
   L-alanyl-L-glutamine + H2O <=> L-alanine + L-glutamine  (cytosol)
   Genes: (EC180600_RS02705 or WP_001018194.1) or EC180600_RS24790 or EC180600_RS14300 or EC180600_RS06615 or EC180600_RS03075 or EC180600_RS06080 or (EC180600_RS15110 or WP_000133574.1) or (EC180600_RS06080 or EC180600_RS25410)

3. Hydrolysis of L-alanyl-L-glutamate (ALAGLU1c), EC 3.4.11.23
   L-alanyl-L-glutamate + H2O <=> L-alanine + L-glutamate  (cytosol)
   Genes: (EC180600_RS02705 or WP_001018194.1) or EC180600_RS24790 or EC180600_RS14300 or EC180600_RS06615 or EC180600_RS03075 or EC180600_RS06080 or (WP_000133574.1 or EC180600_RS15110) or (EC180600_RS25410 or EC180600_RS06080)

4. Hydrolysis of L-alanylglycine (ALAGLY1c), EC 3.4.11.23
   L-alanylglycine + H2O <=> L-alanine + Glycine  (cytosol)
   Genes: (EC180600_RS02705 or WP_001018194.1) or EC180600_RS24790 or EC180600_RS14300 or EC180600_RS06615 or EC180600_RS03075 or EC180600_RS06080 or (WP_000133574.1 or EC180600_RS15110) or (EC180600_RS06080 or EC180600_RS25410)

5. Hydrolysis of L-alanyl-L-histidine (ALAHIS1c), EC 3.4.11.23
   L-alanyl-L-histidine + H2O <=> L-alanine + L-histidine  (cytosol)
   Genes: (EC180600_RS02705 or WP_001018194.1) or EC180600_RS24790 or EC180600_RS14300 or EC180600_RS06615 or EC180600_RS03075 or EC180600_RS06080 or (EC180600_RS15110 or WP_000133574.1) or (EC180600_RS06080 or EC180600_RS25410)

6. Hydrolysis of L-alanyl-L-leucine (ALALEU1c), EC 3.4.11.23
   L-alanyl-L-leucine + H2O <=> L-alanine + L-leucine  (cytosol)
   Genes: (EC180600_RS02705 or WP_001018194.1) or EC180600_RS24790 or EC180600_RS14300 or EC180600_RS06615 or EC180600_RS03075 or EC180600_RS06080 or (WP_000133574.1 or EC180600_RS15110) or (EC180600_RS25410 or EC180600_RS06080)

7. Hydrolysis of L-alanyl-L-threonine (ALATHR1c), EC 3.4.11.23
   L-alanyl-L-threonine + H2O <=> L-alanine + L-threonine  (cytosol)
   Genes: (EC180600_RS02705 or WP_001018194.1) or EC180600_RS24790 or EC180600_RS14300 or EC180600_RS06615 or EC180600_RS03075 or EC180600_RS06080 or (WP_000133574.1 or EC180600_RS15110) or (EC180600_RS06080 or EC180600_RS25410)

8. Hydrolysis of L-methionyl-L-alanine (METALA1c), EC 3.4.11.23
   H2O + L-methionyl-L-alanine <=> L-alanine + L-methionine  (cytosol)
   Genes: (WP_001018194.1 or EC180600_RS02705) or EC180600_RS24790 or EC180600_RS14300 or EC180600_RS06615 or EC180600_RS03075 or EC180600_RS06080 or (WP_000133574.1 or EC180600_RS15110) or (EC180600_RS06080 or EC180600_RS25410)

9. Hydrolysis of Glycyl-L-methionine (GLYMET1c), EC 3.4.11.23
   Glycyl-L-methionine + H2O <=> Glycine + L-methionine  (cytosol)
   Genes: (EC180600_RS02705 or WP_001018194.1) or EC180600_RS24790 or EC180600_RS14300 or EC180600_RS06615 or EC180600_RS03075 or EC180600_RS06080 or (EC180600_RS15110 or WP_000133574.1) or (EC180600_RS25410 or EC180600_RS06080)

10. Hydrolysis of Glycyl-L-asparagine (GLYASN1c), EC 3.4.11.23
   Glycyl-L-asparagine + H2O <=> L-asparagine + Glycine  (cytosol)
   Genes: (EC180600_RS02705 or WP_001018194.1) or EC180600_RS24790 or EC180600_RS14300 or EC180600_RS06615 or EC180600_RS03075 or EC180600_RS06080 or (EC180600_RS15110 or WP_000133574.1) or (EC180600_RS25410 or EC180600_RS06080)

11. Hydrolysis of Glycyl-L-aspartate (GLYASP1c), EC 3.4.11.23
   Glycyl-L-aspartate + H2O <=> L-aspartate + Glycine  (cytosol)
   Genes: (WP_001018194.1 or EC180600_RS02705) or EC180600_RS24790 or EC180600_RS14300 or EC180600_RS06615 or EC180600_RS03075 or EC180600_RS06080 or (EC180600_RS15110 or WP_000133574.1) or (EC180600_RS06080 or EC180600_RS25410)

12. Hydrolysis of Glycyl-L-glutamine (GLYGLN1c), EC 3.4.11.23
   Glycyl-L-glutamine + H2O <=> L-glutamine + Glycine  (cytosol)
   Genes: (WP_001018194.1 or EC180600_RS02705) or EC180600_RS24790 or EC180600_RS14300 or EC180600_RS06615 or EC180600_RS03075 or EC180600_RS06080 or (WP_000133574.1 or EC180600_RS15110) or (EC180600_RS25410 or EC180600_RS06080)

13. Hydrolysis of Glycyl-L-glutamate (GLYGLU1c), EC 3.4.11.23
   Glycyl-L-glutamate + H2O <=> L-glutamate + Glycine  (cytosol)
   Genes: (EC180600_RS02705 or WP_001018194.1) or EC180600_RS24790 or EC180600_RS14300 or EC180600_RS06615 or EC180600_RS03075 or EC180600_RS06080 or (EC180600_RS15110 or WP_000133574.1) or (EC180600_RS06080 or EC180600_RS25410)

14. Hydrolysis of Glycylleucine (GLYLEUHYDROc), EC 3.4.11.2
   Glycylleucine + H2O <=> Glycine + L-leucine  (cytosol)
   Genes: (WP_001018194.1 or EC180600_RS02705) or EC180600_RS24790 or EC180600_RS14300 or EC180600_RS06615 or EC180600_RS03075 or EC180600_RS06080 or (EC180600_RS15110 or WP_000133574.1) or (EC180600_RS06080 or EC180600_RS25410)

15. Hydrolysis of Glycylphenylalanine (GLYPHEHYc), EC 3.4.11.2
   Glycylphenylalanine + H2O <=> Glycine + L-phenylalanine  (cytosol)
   Genes: (EC180600_RS02705 or WP_001018194.1) or EC180600_RS24790 or EC180600_RS14300 or EC180600_RS06615 or EC180600_RS03075 or EC180600_RS06080 or (EC180600_RS15110 or WP_000133574.1) or (EC180600_RS25410 or EC180600_RS06080)

16. Hydrolysis of Prolylglycine (GLYPROPRO1c), EC 3.4.13.18
   Glycylproline + H2O <=> Glycine + L-proline  (cytosol)
   Genes: (EC180600_RS02705 or WP_001018194.1) or EC180600_RS24790 or EC180600_RS14300 or EC180600_RS06615 or EC180600_RS03075 or EC180600_RS06080 or (EC180600_RS15110 or WP_000133574.1) or (EC180600_RS25410 or EC180600_RS06080)

17. Hydrolysis of Glycyl-L-tyrosine (GLYTYR1c), EC 3.4.11.23
   Glycyl-L-tyrosine + H2O <=> Glycine + L-tyrosine  (cytosol)
   Genes: (WP_001018194.1 or EC180600_RS02705) or EC180600_RS24790 or EC180600_RS14300 or EC180600_RS06615 or EC180600_RS03075 or EC180600_RS06080 or (WP_000133574.1 or EC180600_RS15110) or (EC180600_RS06080 or EC180600_RS25410)

18. Gly-Cys aminopeptidase (AMPTASEGC)
   Gly-Cys + H2O => L-cysteine + Glycine  (cytosol)
   Genes: (EC180600_RS02705 or WP_001018194.1) or EC180600_RS24790 or EC180600_RS14300 or EC180600_RS06615 or EC180600_RS03075 or EC180600_RS06080 or (EC180600_RS15110 or WP_000133574.1) or (EC180600_RS06080 or EC180600_RS25410)